Heme synthesis in Acinetobacter radioresistens DSM 6976
Subsystem of AGORA2 Acinetobacter radioresistens DSM 6976, a genome-scale metabolic model of Acinetobacter radioresistens DSM 6976, version 2.01. It holds 9 reactions and 8 genes.

- Fe2+ + Protoporphyrin => 2 H+ + Protoheme in the cytosol. Ferrochelatase, Cytosol, encoded by F939_RS01965.
- Farnesyl diphosphate + H2O + Protoheme => Heme O + Diphosphate in the cytosol. Heme O synthase (EC 2.5.1.-), encoded by F939_RS08290.
- L-Glutamate 1-semialdehyde <=> 5-Amino-4-oxopentanoate in the cytosol. glutamate-1-semialdehyde aminotransferase (EC 5.4.3.8), encoded by F939_RS07595.
- 2 5-Amino-4-oxopentanoate => 2 H2O + H+ + Porphobilinogen in the cytosol. Porphobilinogen Synthase (EC 4.2.1.24), encoded by F939_RS13990.
- H2O + 4 Porphobilinogen => Hydroxymethylbilane + 4 Ammonium in the cytosol. Hydroxymethylbilane Synthase (EC 2.5.1.61, 4.3.1.8), encoded by F939_RS01430.
- Hydroxymethylbilane => H2O + Uroporphyrinogen III in the cytosol. Uroporphyrinogen-Iii Synthase (EC 4.2.1.75), encoded by F939_RS01435.
- 4 H+ + Uroporphyrinogen III => 4 CO2 + Coproporphyrinogen III in the cytosol. Uroporphyrinogen Decarboxylase (Uroporphyrinogen Iii) (EC 4.1.1.37), encoded by F939_RS07360.
- Coproporphyrinogen III + 2 H+ + O2 => 2 CO2 + 2 H2O + Protoporphyrinogen IX in the cytosol. Coproporphyrinogen Oxidase (O2 Required) (EC 1.3.3.3), encoded by F939_RS05545.
- UroporphyrinogenI + 4 H+ => 4 CO2 + Coproporphyrinogen I in the cytosol. uroporphyrinogen decarboxylase (uroporphyrinogen I) (EC 4.1.1.37), encoded by F939_RS07360.

Genes: F939_RS05545, F939_RS01965, F939_RS07595, F939_RS08290, F939_RS01430, F939_RS13990, F939_RS01435, F939_RS07360